One subsystem of model (BioSystemsUM/merlinv4_paper), a genome-scale metabolic model of Plasmodium falciparum 3D7: 104 reactions.

Boundary reactions, 5, both ways: 4-Amino-5-hydroxymethyl-2-methylpyrimidine_C6H9N3O; AMP C10H12N5O7P_C10H12N5O7P; Sodium_Na; N-Acetyl-D-glucosamine_C8H15NO6; Dihydroxyacetone_C3H6O3; L-Lysine_C6H15N2O2; Guanosine_C10H13N5O5; Spermidine_C7H22N3; Guanine_C5H5N5O; Cu+_Cu; Folate_C19H18N7O6; L-pipecolic acid; piperidine-2-carboxylic acid_C6H11NO2; Lipoate_C8H14O2S2; Linoleic acid (all cis C18:2) n-6_C18H31O2; Arachidonic acid_C20H31O2; Hypoxanthine_C5H4N4O; ATP C10H12N5O13P3_C10H12N5O13P3; Oxidized glutathione_C20H30N6O12S2; Uridine_C9H12N2O6; Adenine_C5H5N5; O2 O2_O2; Co2+_Co; H2O H2O_H2O; CO2 CO2_CO2; Ammonium_H4N; 4-Pyridoxate_C8H9NO4; D-Fructose_C6H12O6; L-Tryptophan_C11H12N2O2; Octadecanoate (n-C18:0)_C18H35O2; Thymine C5H6N2O2_C5H6N2O2; Dihydropteroate_C14H13N6O3; L-Alanine_C3H7NO2; Formate_CH1O2; L-Phenylalanine_C9H11NO2; L-Arginine_C6H15N4O2; Uracil_C4H4N2O2; Hemoglobin_C2954H4506N780O808Fe4S12; L-Lactate_C3H5O3; Reduced glutathione_C10H16N3O6S; Nicotinate_C6H4NO2; Pyruvate_C3H3O3; L-Isoleucine_C6H13NO2; Octadecenoate (n-C18:1)_C18H33O2; L-Asparagine_C4H8N2O3; Thymidine C10H14N2O5_C10H14N2O5; L-Serine_C3H7NO3; Thiamin_C12H17N4OS; Phosphate_HO4P; L-Methionine_C5H11NO2S; Tetradecanoate (n-C14:0)_C14H27O2; Putrescine_C4H14N2; Acetate_C2H3O2; Inosine_C10H12N4O5; (R)-Pantothenate_C9H16NO5; Riboflavin C17H20N4O6_C17H20N4O6; L-Proline_C5H9NO2; Choline C5H14NO_C5H14NO; D-Mannose_C6H12O6; Bicarbonate_CHO3; L-Threonine_C4H9NO3; D-Lactate_C3H5O3; Chsterol c_C27H46O; 5-Formyltetrahydrofolate_C20H21N7O7; L-Cysteine_C3H7NO2S; Hexadecanoate (n-C16:0)_C16H31O2; 4-Hydroxy-benzyl alcohol_C7H8O2; L-Histidine_C6H9N3O2; L-Glutamate_C5H8NO4; L-Aspartate_C4H6NO4; Calcium_Ca; L-Leucine_C6H13NO2; Glycine_C2H5NO2; Magnesium_Mg; Nicotinamide_C6H6N2O; Fe2+ mitochondria_Fe; Cytosine_C4H5N3O; Nickel_Ni; Methylglyoxal_C3H4O2; Ornithine_C5H13N2O2; Copper_Cu; Chloride_Cl; L-Glutamine_C5H10N2O3; L-Tyrosine_C9H11NO3; ADP C10H12N5O10P2_C10H12N5O10P2; Glycerol_C3H8O3; L-Valine_C5H11NO2; D-Glucose_C6H12O6; Lignoceric acid or tetracosanoicacid C24:0_C24H47O2; 4-Aminobenzoate_C7H6NO2; Adenosine_C10H13N5O4.
Boundary reactions, 4, leaves the system: Glycolaldehyde_C2H4O2; 1D myo Inositol 1 3 4 5 6 pentakisphosphate C6H7O21P5_C6H7O21P5; 5-Methylthio-5-deoxy-D-ribose 1-phosphate_C6H11O7PS; L Saccharopine C11H19N2O6_C11H19N2O6; L-Homocysteine_C4H9NO2S; 5-Oxopentanoate_C5H7O3.
Boundary reactions, 4, both ways: Nitric oxide_NO; Tetrahydrobiopterin-4a-carbinolamine_C9H15N5O4; 1-deoxy-D-xylulose 5-phosphate_C5H9O7P; 6,7-Dihydrobiopterin_C9H13N5O3; L-Citrulline_C6H14N3O3; Tetrahydrobiopterin_C9H15N5O3.
Boundary reactions, 8, leaves the system: Hemozoin_C272H240Fe8N32O32.
Boundary reactions, 7, both ways: Acetyl-CoA_C23H34N7O17P3S.

Subsystem: Drains pathway